One subsystem of Lactobacillus sp. HMSC24D01 (Tjmoutinho/Lactobacillus), a genome-scale metabolic model of Lactobacillus sp. HMSC24D01: 15 reactions and 22 genes.
The model file names no subsystems; reactions are grouped by the subsystem or pathway that their identifiers have in BiGG, VMH, KEGG or MetaCyc, so a group may be only a fragment of its pathway.

reaction | equation | compartment | EC | gene rule | PMID
ATP:D-ribose 5-phosphotransferase | ATP + D-Ribose ⇌ ADP + H+ + ribose-5-phosphate | cytosol | 2.7.1.15 | 1581062_._3_._peg_._1318 or 1581062_._3_._peg_._1628 or 1581062_._3_._peg_._1632 or 1581062_._3_._peg_._1941 | -
ATP:D-ribose-5-phosphate diphosphotransferase | ATP + ribose-5-phosphate ⇌ AMP + H+ + PRPP | cytosol | 2.7.6.1 | 1581062_._3_._peg_._1015 or 1581062_._3_._peg_._402 | -
Sedoheptulose-7-phosphate:D-glyceraldehyde-3-phosphate glycolaldehyde transferase | Glyceraldehyde3-phosphate + Sedoheptulose7-phosphate ⇌ ribose-5-phosphate + D-Xylulose5-phosphate | cytosol | 2.2.1.1 | 1581062_._3_._peg_._1352 or 1581062_._3_._peg_._1355 | -
D-Ribose 1,5-phosphomutase | Ribose 1-phosphate ⇌ ribose-5-phosphate | cytosol | 5.4.2.2, 5.4.2.7 | 1581062_._3_._peg_._1300 | -
D-Ribulose-5-phosphate 3-epimerase | D-Ribulose5-phosphate ⇌ D-Xylulose5-phosphate | cytosol | 5.1.3.1 | 1581062_._3_._peg_._51 | -
D-Xylulose 5-phosphate D-glyceraldehyde-3-phosphate-lyase (adding phosphate; acetyl-phosphate-forming) | Phosphate + D-Xylulose5-phosphate → H2O + Glyceraldehyde3-phosphate + Acetylphosphate | cytosol | 4.1.2.22, 4.1.2.9 | 1581062_._3_._peg_._1731 | -
sedoheptulose-7-phosphate:D-glyceraldehyde-3-phosphate glyceronetransferase | Glyceraldehyde3-phosphate + Sedoheptulose7-phosphate ⇌ D-fructose-6-phosphate + D-Erythrose4-phosphate | cytosol | 2.2.1.2 | 1581062_._3_._peg_._1353 | -
2-deoxy-D-ribose-5-phosphate acetaldehyde-lyase (D-glyceraldehyde-3-phosphate-forming) | deoxyribose-5-phosphate ⇌ Acetaldehyde + Glyceraldehyde3-phosphate | cytosol | 4.1.2.4 | 1581062_._3_._peg_._1630 | -
ATP:2-dehydro-3-deoxy-D-gluconate 6-phosphotransferase | ATP + 2-keto-3-deoxygluconate ⇌ ADP + H+ + 2-Keto-3-deoxy-6-phosphogluconate | cytosol | 2.7.1.178, 2.7.1.45 | 1581062_._3_._peg_._486 or 1581062_._3_._peg_._488 | -
ATP:(R)-glycerate 2-phosphotransferase | ATP + Glycerate ⇌ ADP + H+ + 2-Phospho-D-glycerate | cytosol | 2.7.1.-, 2.7.1.165, 2.7.1.31 | 1581062_._3_._peg_._1233 or 1581062_._3_._peg_._1234 | -
Deoxyribokinase | ADP + H+ + deoxyribose-5-phosphate ⇌ ATP + Thyminose | cytosol | 2.7.1.15 | 1581062_._3_._peg_._1318 or 1581062_._3_._peg_._1628 or 1581062_._3_._peg_._1632 or 1581062_._3_._peg_._1941 | -
ATP:D-Gluconate 6-phosphotransferase | ATP + GLCN ⇌ ADP + H+ + 6-Phospho-D-gluconate | cytosol | 2.7.1.12 | 1581062_._3_._peg_._1113 or 1581062_._3_._peg_._1113 | -
6-Phospho-D-gluconate:NADP+ 2-oxidoreductase (decarboxylating) | NADP + 6-Phospho-D-gluconate → NADPH + CO2 + D-Ribulose5-phosphate | cytosol | 1.1.1.351, 1.1.1.44 | 1581062_._3_._peg_._1717 | -
beta-D-Glucose-6-phosphate:NADP+ 1-oxoreductase | NADP + beta-D-Glucose 6-phosphate ⇌ NADPH + H+ + 6-phospho-D-glucono-1-5-lactone | cytosol | 1.1.1.49 | 1581062_._3_._peg_._1718 | -
6-Phospho-D-glucono-1,5-lactone lactonohydrolase | H2O + 6-phospho-D-glucono-1-5-lactone → H+ + 6-Phospho-D-gluconate | cytosol | 3.1.1.31 | 1581062_._3_._peg_._1471 or 1581062_._3_._peg_._434 | -

Genes: 1581062_._3_._peg_._1318, 1581062_._3_._peg_._1628, 1581062_._3_._peg_._1632, 1581062_._3_._peg_._1941, 1581062_._3_._peg_._486, 1581062_._3_._peg_._488, 1581062_._3_._peg_._51, 1581062_._3_._peg_._1233, 1581062_._3_._peg_._1234, 1581062_._3_._peg_._1471, 1581062_._3_._peg_._434, 1581062_._3_._peg_._1353, 1581062_._3_._peg_._1630, 1581062_._3_._peg_._1015, 1581062_._3_._peg_._402, 1581062_._3_._peg_._1717, 1581062_._3_._peg_._1731, 1581062_._3_._peg_._1352, 1581062_._3_._peg_._1355, 1581062_._3_._peg_._1113, 1581062_._3_._peg_._1718, 1581062_._3_._peg_._1300

Subsystem: Pentose phosphate pathway